Reactions with no subsystem in Alistipes ihumii (metagenomic species pangenome msp_0287) (part 2 of 3)
Subsystem of Gut microbiome atlas model msp_0287, a genome-scale metabolic model of Alistipes ihumii (metagenomic species pangenome msp_0287). It holds 500 reactions.

159. Phospholipase A1 (phosphatidylglycerol, n-C16:1) (periplasm), EC 3.1.1.32
   H2O + Phosphatidylglycerol dihexadec-9-enoyl -> H+ + hexadecenoate + 2-Acyl-sn-glycero-3-phosphoglycerol hexadec-9-enoyl  (cytosol)

160. fatty-acid-CoA ligase (hexadecenoate transport via vectoral Co-A coupling), EC 6.2.1.3
   ATP + CoA + H+ + hexadecenoate -> PPi + AMP + Hexadecenoyl-CoA  (cytosol)

161. Phospholipase A2 (phosphatidylglycerol, n-C16:1) (periplasm), EC 3.1.1.4
   H2O + Phosphatidylglycerol dihexadec-9-enoyl -> H+ + hexadecenoate + 1-Acyl-sn-glycero-3-phosphoglycerol hexadec-9-enoyl  (cytosol)

162. Phosphatidylserine syntase (n-C16:1), EC 2.7.8.8
   L-Serine + CDP-1,2-dihexadec-9-enoylglycerol -> CMP + H+ + phosphatidylserine dihexadec-9-enoyl  (cytosol)

163. Phosphatidylserine decarboxylase (n-C16:1), EC 4.1.1.65
   2 H+ + phosphatidylserine dihexadec-9-enoyl <-> CO2 + phosphatidylethanolamine dihexadec-9enoyl  (cytosol)

164. Phospholipase A1 (phosphatidylethanolamine, n-C16:1) (periplasm), EC 3.1.1.32
   H2O + phosphatidylethanolamine dihexadec-9enoyl -> H+ + hexadecenoate + 2-Acyl-sn-glycero-3-phosphoethanolamine hexadec-9-enoyl  (cytosol)

165. Phospholipase A2 (phosphatidylethanolamine, n-C16:1) (periplasm), EC 3.1.1.4
   H2O + phosphatidylethanolamine dihexadec-9enoyl -> H+ + hexadecenoate + 1-Acyl-sn-glycero-3-phosphoethanolamine hexadec-9-enoyl  (cytosol)

166. ribonucleoside-triphosphate reductase (CTP) (flavodoxin)
   CTP + flavodoxin (reduced) <-> H2O + dCTP + flavodoxin (oxidized)  (cytosol)

167. flavodoxin reductase (NADPH), EC 1.18.1.2
   NADPH + H+ + flavodoxin (oxidized) <-> NADP + flavodoxin (reduced)  (cytosol)

168. ribonucleoside-triphosphate reductase (ATP) (flavodoxin)
   ATP + flavodoxin (reduced) <-> H2O + dATP + flavodoxin (oxidized)  (cytosol)

169. rxn90003, EC 2.7.2.3
   H+ + dATP + 3-Phosphoglycerate <-> dADP + 1,3-Bisphospho-D-glycerate  (cytosol)

170. 3-Phospho-D-glyceroyl phosphate phosphohydrolase, EC 3.6.1.7
   H2O + 1,3-Bisphospho-D-glycerate -> Phosphate + 2 H+ + 3-Phosphoglycerate  (cytosol)

171. rxn90002, EC 2.7.2.3
   H+ + 3-Phosphoglycerate + dGTP <-> 1,3-Bisphospho-D-glycerate + dGDP  (cytosol)

172. phosphopantothenate-cysteine ligase, EC 6.3.2.5
   CTP + L-Cysteine + 4-phosphopantothenate -> Phosphate + H+ + CDP + (R)-4'-Phosphopantothenoyl-L-cysteine  (cytosol)

173. isoheptadecanoyl-phosphatidate cytidylyltransferase, EC 2.7.7.41
   CTP + 1,2-diisoheptadecanoyl-sn-glycerol 3-phosphate <-> PPi + CDP-1,2-diisoheptadecanoylglycerol  (cytosol)

174. isoheptadecanoyl-CDPdiacylglycerol-serine O-phosphatidyltransferase, EC 2.7.8.8
   L-Serine + CDP-1,2-diisoheptadecanoylglycerol -> CMP + H+ + Diisoheptadecanoylphosphatidylserine  (cytosol)

175. isoheptadecanoyl-CDPdiacylglycerol:sn-glycerol-3-phosphate 3-phosphatidyltransferase, EC 2.7.8.5
   Glycerol-3-phosphate + CDP-1,2-diisoheptadecanoylglycerol -> CMP + Diisoheptadecanoylphosphatidylglycerophosphate  (cytosol)

176. isoheptadecanoyl-Phosphatidylglycerophosphate phosphohydrolase, EC 3.1.3.27
   H2O + Diisoheptadecanoylphosphatidylglycerophosphate -> Phosphate + H+ + Diisoheptadecanoylphosphatidylglycerol  (cytosol)

177. anteisoheptadecanoyl-phosphatidate cytidylyltransferase, EC 2.7.7.41
   CTP + 1,2-dianteisoheptadecanoyl-sn-glycerol 3-phosphate <-> PPi + CDP-1,2-dianteisoheptadecanoylglycerol  (cytosol)

178. anteisoheptadecanoyl-CDPdiacylglycerol-serine O-phosphatidyltransferase, EC 2.7.8.8
   L-Serine + CDP-1,2-dianteisoheptadecanoylglycerol -> CMP + H+ + Dianteisoheptadecanoylphosphatidylserine  (cytosol)

179. anteisoheptadecanoyl-CDPdiacylglycerol:sn-glycerol-3-phosphate 3-phosphatidyltransferase, EC 2.7.8.5
   Glycerol-3-phosphate + CDP-1,2-dianteisoheptadecanoylglycerol -> CMP + Dianteisoheptadecanoylphosphatidylglycerophosphate  (cytosol)

180. anteisoheptadecanoyl-Phosphatidylglycerophosphate phosphohydrolase, EC 3.1.3.27
   H2O + Dianteisoheptadecanoylphosphatidylglycerophosphate -> Phosphate + H+ + Dianteisoheptadecanoylphosphatidylglycerol  (cytosol)

181. isotetradecanoyl-phosphatidate cytidylyltransferase, EC 2.7.7.41
   CTP + 1,2-diisotetradecanoyl-sn-glycerol 3-phosphate <-> PPi + CDP-1,2-diisotetradecanoylglycerol  (cytosol)

182. isotetradecanoyl-CDPdiacylglycerol-serine O-phosphatidyltransferase, EC 2.7.8.8
   L-Serine + CDP-1,2-diisotetradecanoylglycerol -> CMP + H+ + Diisotetradecanoylphosphatidylserine  (cytosol)

183. isotetradecanoyl-CDPdiacylglycerol:sn-glycerol-3-phosphate 3-phosphatidyltransferase, EC 2.7.8.5
   Glycerol-3-phosphate + CDP-1,2-diisotetradecanoylglycerol -> CMP + Diisotetradecanoylphosphatidylglycerophosphate  (cytosol)

184. isotetradecanoyl-Phosphatidylglycerophosphate phosphohydrolase, EC 3.1.3.27
   H2O + Diisotetradecanoylphosphatidylglycerophosphate -> Phosphate + H+ + Diisotetradecanoylphosphatidylglycerol  (cytosol)

185. isopentadecanoyl-phosphatidate cytidylyltransferase, EC 2.7.7.41
   CTP + 1,2-diisopentadecanoyl-sn-glycerol 3-phosphate <-> PPi + CDP-1,2-diisopentadecanoylglycerol  (cytosol)

186. isopentadecanoyl-CDPdiacylglycerol-serine O-phosphatidyltransferase, EC 2.7.8.8
   L-Serine + CDP-1,2-diisopentadecanoylglycerol -> CMP + H+ + Diisopentadecanoylphosphatidylserine  (cytosol)

187. isopentadecanoyl-CDPdiacylglycerol:sn-glycerol-3-phosphate 3-phosphatidyltransferase, EC 2.7.8.5
   Glycerol-3-phosphate + CDP-1,2-diisopentadecanoylglycerol -> CMP + Diisopentadecanoylphosphatidylglycerophosphate  (cytosol)

188. isopentadecanoyl-Phosphatidylglycerophosphate phosphohydrolase, EC 3.1.3.27
   H2O + Diisopentadecanoylphosphatidylglycerophosphate -> Phosphate + H+ + Diisopentadecanoylphosphatidylglycerol  (cytosol)

189. anteisopentadecanoyl-phosphatidate cytidylyltransferase, EC 2.7.7.41
   CTP + 1,2-dianteisopentadecanoyl-sn-glycerol 3-phosphate <-> PPi + CDP-1,2-dianteisopentadecanoylglycerol  (cytosol)

190. anteisopentadecanoyl-CDPdiacylglycerol-serine O-phosphatidyltransferase, EC 2.7.8.8
   L-Serine + CDP-1,2-dianteisopentadecanoylglycerol -> CMP + H+ + Dianteisopentadecanoylphosphatidylserine  (cytosol)

191. anteisopentadecanoyl-CDPdiacylglycerol:sn-glycerol-3-phosphate 3-phosphatidyltransferase, EC 2.7.8.5
   Glycerol-3-phosphate + CDP-1,2-dianteisopentadecanoylglycerol -> CMP + Dianteisopentadecanoylphosphatidylglycerophosphate  (cytosol)

192. anteisopentadecanoyl-Phosphatidylglycerophosphate phosphohydrolase, EC 3.1.3.27
   H2O + Dianteisopentadecanoylphosphatidylglycerophosphate -> Phosphate + H+ + Dianteisopentadecanoylphosphatidylglycerol  (cytosol)

193. isohexadecanoyl-phosphatidate cytidylyltransferase, EC 2.7.7.41
   CTP + 1,2-diisohexadecanoyl-sn-glycerol 3-phosphate <-> PPi + CDP-1,2-diisohexadecanoylglycerol  (cytosol)

194. isohexadecanoyl-CDPdiacylglycerol-serine O-phosphatidyltransferase, EC 2.7.8.8
   L-Serine + CDP-1,2-diisohexadecanoylglycerol -> CMP + H+ + Diisohexadecanoylphosphatidylserine  (cytosol)

195. isohexadecanoyl-CDPdiacylglycerol:sn-glycerol-3-phosphate 3-phosphatidyltransferase, EC 2.7.8.5
   Glycerol-3-phosphate + CDP-1,2-diisohexadecanoylglycerol -> CMP + Diisohexadecanoylphosphatidylglycerophosphate  (cytosol)

196. isohexadecanoyl-Phosphatidylglycerophosphate phosphohydrolase, EC 3.1.3.27
   H2O + Diisohexadecanoylphosphatidylglycerophosphate -> Phosphate + H+ + Diisohexadecanoylphosphatidylglycerol  (cytosol)

197. (S)-2-Aceto-2-hydroxybutanoate pyruvate-lyase (carboxylating), EC 2.2.1.6
   2-Oxobutyrate + 2-Hydroxyethyl-ThPP -> TPP + 2-Aceto-2-hydroxybutanoate  (cytosol)

198. D-xylulose-5-phosphate:thiamin diphosphate, EC 2.2.1.1, 2.2.1.3
   TPP + D-Xylulose5-phosphate <-> Glyceraldehyde3-phosphate + 2-(1,2-Dihydroxyethyl)-TPP  (cytosol)

199. D-Sedoheptulose-7-phosphate:thiamin diphosphate, EC 2.2.1.1
   TPP + Sedoheptulose7-phosphate <-> ribose-5-phosphate + 2-(1,2-Dihydroxyethyl)-TPP  (cytosol)

200. Taurodeoxycholate amidohydrolase, EC 3.5.1.24
   H2O + Taurodeoxycholate <-> Taurine + Deoxycholate  (cytosol)

201. D-Glucose-6-phosphate ketol-isomerase, EC 5.3.1.9
   D-glucose-6-phosphate <-> D-fructose-6-phosphate  (cytosol)

202. Pyrophosphate:D-fructose-6-phosphate 1-phosphotransferase, EC 2.7.1.90
   PPi + D-fructose-6-phosphate -> Phosphate + H+ + D-fructose-1,6-bisphosphate  (cytosol)

203. D-Mannose-6-phosphate ketol-isomerase, EC 5.3.1.8
   D-mannose-6-phosphate <-> D-fructose-6-phosphate  (cytosol)

204. Glycerophosphodiester glycerophosphohydrolase, EC 3.1.4.46
   H2O + Glycerophosphodiester -> Alcohol + Glycerol-3-phosphate  (cytosol)

205. thiol-containing-reductant:hydroperoxide oxidoreductase, EC 1.11.1.15
   H2O + Alcohol + R-S-S-R -> 2 RSH + ROOH  (cytosol)

206. thiol-containing-reductant:hydroperoxide oxidoreductase, EC 1.11.1.15
   2 RSH + ROOH <-> H2O + ROH + R-S-S-R  (cytosol)

207. glycerol-3-phosphate acyltransferase (C12:0), EC 2.3.1.15
   Glycerol-3-phosphate + Dodecanoyl-ACP -> ACP + 1-dodecanoyl-sn-glycerol 3-phosphate  (cytosol)

208. 1-tetradecanoyl-sn-glycerol 3-phosphate O-acyltransferase (n-C12:0), EC 2.3.1.51
   Dodecanoyl-ACP + 1-dodecanoyl-sn-glycerol 3-phosphate -> ACP + 1,2-didodecanoyl-sn-glycerol 3-phosphate  (cytosol)

209. Phospholipase A1 (phosphatidate, n-C12:0) (periplasm), EC 3.1.1.32
   H2O + 1,2-didodecanoyl-sn-glycerol 3-phosphate -> H+ + ddca + 2-dodecanoyl-sn-glycerol 3-phosphate  (cytosol)

210. Phospholipase A2 (phosphatidate, n-C12:0) (periplasm), EC 3.1.1.4
   H2O + 1,2-didodecanoyl-sn-glycerol 3-phosphate -> H+ + ddca + 1-dodecanoyl-sn-glycerol 3-phosphate  (cytosol)

211. glycerol-3-phosphate acyltransferase (C14:0), EC 2.3.1.15
   Glycerol-3-phosphate + Myristoyl-ACP -> ACP + 1-tetradecanoyl-sn-glycerol 3-phosphate  (cytosol)

212. glycerol-3-phosphate acyltransferase (C16:0), EC 2.3.1.15
   Glycerol-3-phosphate + Palmitoyl-ACP -> ACP + 1-hexadecanoyl-sn-glycerol 3-phosphate  (cytosol)

213. 1-hexadecanoyl-sn-glycerol 3-phosphate O-acyltransferase (n-C16:0), EC 2.3.1.51
   Palmitoyl-ACP + 1-hexadecanoyl-sn-glycerol 3-phosphate -> ACP + 1,2-dihexadecanoyl-sn-glycerol 3-phosphate  (cytosol)

214. Phospholipase A1 (phosphatidate, n-C16:0) (periplasm), EC 3.1.1.32
   H2O + 1,2-dihexadecanoyl-sn-glycerol 3-phosphate -> H+ + Palmitate + 2-hexadecanoyl-sn-glycerol 3-phosphate  (cytosol)

215. Phospholipase A2 (phosphatidate, n-C16:0) (periplasm), EC 3.1.1.4
   H2O + 1,2-dihexadecanoyl-sn-glycerol 3-phosphate -> H+ + Palmitate + 1-hexadecanoyl-sn-glycerol 3-phosphate  (cytosol)

216. palmitoyl-1-acylglycerol-3-phosphate O-acyltransferase, EC 2.3.1.51
   Palmitoyl-CoA + 1-hexadecanoyl-sn-glycerol 3-phosphate -> CoA + 1,2-dihexadecanoyl-sn-glycerol 3-phosphate  (cytosol)

217. glycerol-3-phosphate acyltransferase (C16:1), EC 2.3.1.15
   Glycerol-3-phosphate + Hexadecenoyl-ACP -> ACP + 1-hexadec-9-enoyl-sn-glycerol 3-phosphate  (cytosol)

218. 1-hexadec-7-enoyl-sn-glycerol 3-phosphate O-acyltransferase (n-C16:1), EC 2.3.1.51
   Hexadecenoyl-ACP + 1-hexadec-9-enoyl-sn-glycerol 3-phosphate -> ACP + 1,2-dihexadec-9-enoyl-sn-glycerol 3-phosphate  (cytosol)

219. Phospholipase A1 (phosphatidate, n-C16:1) (periplasm), EC 3.1.1.32
   H2O + 1,2-dihexadec-9-enoyl-sn-glycerol 3-phosphate -> H+ + hexadecenoate + 2-hexadec-9-enoyl-sn-glycerol 3-phosphate  (cytosol)

220. Phospholipase A2 (phosphatidate, n-C16:1) (periplasm), EC 3.1.1.4
   H2O + 1,2-dihexadec-9-enoyl-sn-glycerol 3-phosphate -> H+ + hexadecenoate + 1-hexadec-9-enoyl-sn-glycerol 3-phosphate  (cytosol)

221. glycerol-3-phosphate acyltransferase (C18:0), EC 2.3.1.15
   Glycerol-3-phosphate + Octadecanoyl-ACP -> ACP + 1-octadecanoyl-sn-glycerol 3-phosphate  (cytosol)

222. palmitoyl-glycerol-3-phosphate O-acyltransferase, EC 2.3.1.15
   Glycerol-3-phosphate + Palmitoyl-CoA -> CoA + 1-hexadecanoyl-sn-glycerol 3-phosphate  (cytosol)

223. isoheptadecanoyl-glycerol-3-phosphate O-acyltransferase, EC 2.3.1.15
   Glycerol-3-phosphate + fa11coa -> CoA + 1-isoheptadecanoyl-sn-glycerol 3-phosphate  (cytosol)

224. isoheptadecanoyl-1-acylglycerol-3-phosphate O-acyltransferase, EC 2.3.1.51
   fa11coa + 1-isoheptadecanoyl-sn-glycerol 3-phosphate -> CoA + 1,2-diisoheptadecanoyl-sn-glycerol 3-phosphate  (cytosol)

225. anteisoheptadecanoyl-glycerol-3-phosphate O-acyltransferase, EC 2.3.1.15
   Glycerol-3-phosphate + fa12coa -> CoA + 1-anteisoheptadecanoyl-sn-glycerol 3-phosphate  (cytosol)

226. anteisoheptadecanoyl-1-acylglycerol-3-phosphate O-acyltransferase, EC 2.3.1.51
   fa12coa + 1-anteisoheptadecanoyl-sn-glycerol 3-phosphate -> CoA + 1,2-dianteisoheptadecanoyl-sn-glycerol 3-phosphate  (cytosol)

227. isotetradecanoyl-glycerol-3-phosphate O-acyltransferase, EC 2.3.1.15
   Glycerol-3-phosphate + fa1coa -> CoA + 1-isotetradecanoyl-sn-glycerol 3-phosphate  (cytosol)

228. isotetradecanoyl-1-acylglycerol-3-phosphate O-acyltransferase, EC 2.3.1.51
   fa1coa + 1-isotetradecanoyl-sn-glycerol 3-phosphate -> CoA + 1,2-diisotetradecanoyl-sn-glycerol 3-phosphate  (cytosol)

229. isopentadecanoyl-glycerol-3-phosphate O-acyltransferase, EC 2.3.1.15
   Glycerol-3-phosphate + fa3coa -> CoA + 1-isopentadecanoyl-sn-glycerol 3-phosphate  (cytosol)

230. isopentadecanoyl-1-acylglycerol-3-phosphate O-acyltransferase, EC 2.3.1.51
   fa3coa + 1-isopentadecanoyl-sn-glycerol 3-phosphate -> CoA + 1,2-diisopentadecanoyl-sn-glycerol 3-phosphate  (cytosol)

231. anteisopentadecanoyl-glycerol-3-phosphate O-acyltransferase, EC 2.3.1.15
   Glycerol-3-phosphate + fa4coa -> CoA + 1-anteisopentadecanoyl-sn-glycerol 3-phosphate  (cytosol)

232. anteisopentadecanoyl-1-acylglycerol-3-phosphate O-acyltransferase, EC 2.3.1.51
   fa4coa + 1-anteisopentadecanoyl-sn-glycerol 3-phosphate -> CoA + 1,2-dianteisopentadecanoyl-sn-glycerol 3-phosphate  (cytosol)

233. isohexadecanoyl-glycerol-3-phosphate O-acyltransferase, EC 2.3.1.15
   Glycerol-3-phosphate + fa6coa -> CoA + 1-isohexadecanoyl-sn-glycerol 3-phosphate  (cytosol)

234. isohexadecanoyl-1-acylglycerol-3-phosphate O-acyltransferase, EC 2.3.1.51
   fa6coa + 1-isohexadecanoyl-sn-glycerol 3-phosphate -> CoA + 1,2-diisohexadecanoyl-sn-glycerol 3-phosphate  (cytosol)

235. Glycerone phosphate phosphohydrolase (alkaline optimum), EC 3.1.3.1
   H2O + Glycerone-phosphate -> Phosphate + H+ + Glycerone  (cytosol)

236. Dethiobiotin:sulfur sulfurtransferase, EC 2.8.1.6
   2 S + Dethiobiotin -> BIOT + H2S  (cytosol)

237. Biotin:apo-[acetyl-CoA:carbondioxide ligase (ADP-forming)] ligase, EC 6.3.4.15
   ATP + H+ + BIOT + Apo-[acetyl-CoA carboxylase] -> PPi + AMP + Holo-[acetyl-CoA carboxylase]  (cytosol)

238. protein N6-(octanoyl)lysine:sulfur sulfurtransferase, EC 2.8.1.8
   2 S-Adenosyl-L-methionine + 2 H2S + Protein N6-(octanoyl)lysine -> 2 L-Methionine + 2 5'-Deoxyadenosine + Protein N6-(lipoyl)lysine  (cytosol)

239. Formate acetyltransferase-glycine, EC 1.97.1.4
   S-Adenosyl-L-methionine + Dihydroflavodoxin + [Formate C-acetyltransferase]-glycine <-> L-Methionine + 5'-Deoxyadenosine + Flavodoxin semiquinone + [Formate C-acetyltransferase]-glycin-2-yl radical  (cytosol)

240. L-methionine:thioredoxin-disulfide S-oxidoreductase, EC 1.8.4.11, 1.8.4.13
   H2O + L-Methionine + trdox <-> trdrd + L-Methionine (S)-S-oxide  (cytosol)

241. APSPTi, EC 1.8.4.10
   APS + trdrd -> AMP + Sulfite + trdox  (cytosol)

242. peptide-L-methionine:thioredoxin-disulfide S-oxidoreductase, EC 1.8.4.11
   H2O + trdox + Peptide-L-methionine <-> trdrd + Peptide-L-methionine (S)-S-oxide  (cytosol)

243. cysteine synthase (Thiosulfate), EC 4.2.99.8, 2.5.1.47, 2.5.1.49
   H2S2O3 + O-Acetyl-L-serine + trdrd -> Acetate + Sulfite + L-Cysteine + trdox  (cytosol)

244. peptide-methionine:thioredoxin-disulfide S-oxidoreductase, EC 1.8.4.12
   H2O + trdox + Peptide-L-methionine <-> trdrd + Peptide-L-methionine (R)-S-oxide  (cytosol)

245. 2'-Deoxyribonucleoside diphosphate:oxidized-thioredoxin, EC 1.17.4.1
   trdrd + Ribonucleoside diphosphate -> H2O + 2'-Deoxyribonucleoside diphosphate + trdox  (cytosol)

246. 2'-Deoxyribonucleoside triphosphate:oxydized-thioredoxin, EC 1.17.4.2
   Ribonucleoside triphosphate + trdrd -> H2O + 2'-Deoxyribonucleoside triphosphate + trdox  (cytosol)

247. D-Galactose:NAD+ 1-oxidoreductase, EC 1.1.1.21
   NADH + Dulcose -> NAD + 3 H+ + Galactose  (cytosol)

248. aldose-1-epimerase, EC 5.1.3.3
   beta D-Galactose <-> Galactose  (cytosol)

249. D-Galactose:NADP+ 1-oxidoreductase, EC 1.1.1.21
   NADPH + Dulcose -> NADP + 3 H+ + Galactose  (cytosol)

250. sn-Glycero-3-phospho-1-inositol glycerophosphohydrolase, EC 3.1.4.44, 3.1.4.46
   H2O + sn-glycero-3-Phospho-1-inositol -> Glycerol-3-phosphate + L-Inositol  (cytosol)

251. S-(5-deoxy-D-ribos-5-yl)-L-homocysteine homocysteine-lyase, EC 4.4.1.21
   H2O + S-Ribosylhomocysteine -> D-Ribose + Homocysteine  (cytosol)

252. citrate hydro-lyase, EC 4.2.1.3
   Citrate <-> Isocitrate  (cytosol)

253. Lactose 6-phosphate galactohydrolase, EC 3.2.1.23
   H2O + Lactose-6-phosphate -> Phosphate + H+ + LACT  (cytosol)

254. Lactose galactohydrolase, EC 3.2.1.108, 3.2.1.23
   H2O + LACT -> D-Glucose + Galactose  (cytosol)

255. xylose isomerase, EC 5.3.1.5
   D-Glucose <-> D-Fructose  (cytosol)

256. ATP:D-fructose 6-phosphotransferase, EC 2.7.1.1, 2.7.1.4
   ATP + D-Fructose -> ADP + D-fructose-6-phosphate  (cytosol)

257. Amylomaltase (maltohexaose), EC 2.4.1.25
   Maltose + Maltohexaose <-> D-Glucose + Maltoheptaose  (cytosol)

258. Glucokinase, EC 2.7.1.2
   ATP + D-Glucose -> ADP + beta-D-Glucose 6-phosphate  (cytosol)

259. beta-glucosidase (methyl-alpha-D-glucoside), EC 3.2.1.21
   H2O + alpha-Methyl-D-glucoside <-> D-Glucose + Methanol  (cytosol)

260. beta-glucosidase, EC 3.2.1.21
   H2O + beta-Methylglucoside <-> D-Glucose + Methanol  (cytosol)

261. Hydorogen-peroxide:hydrogen-peroxide oxidoreductase, EC 1.11.1.6, 1.11.1.7
   H2O2 + Methanol -> 2 H2O + Formaldehyde  (cytosol)

262. Protein-L-glutamate-O4-methyl-ester acylhydrolase, EC 3.1.1.61
   H2O + Protein glutamate methyl ester <-> H+ + Methanol + Protein glutamate  (cytosol)

263. S-Adenosyl-L-methionine:protein-L-glutamate O-methyltransferase, EC 2.1.1.80
   S-Adenosyl-L-methionine + Protein glutamate -> S-Adenosyl-homocysteine + Protein glutamate methyl ester  (cytosol)

264. Isomaltose 6-alpha-D-glucanohydrolase, EC 3.2.1.10
   H2O + Brachiose -> 2 D-Glucose  (cytosol)

265. N-Acyl-O-acetylneuraminate O-acetylesterase, EC 3.1.1.53
   H2O + N-Acetyl-O-acetylneuraminate -> Acetate + H+ + Neu5Ac  (cytosol)

266. 3-Hydroxy-2-methylpropanoate:NAD+ oxidoreductase, EC 1.1.1.31, 1.1.1.35
   NADH + H+ + 3-Oxo-2-methylpropanoate -> NAD + 3-Hydroxyisobutyrate  (cytosol)

267. ATP:streptomycin 3''-adenylyltransferase, EC 2.7.7.47
   ATP + Streptomycin -> PPi + 3''-Adenylylstreptomycin  (cytosol)

268. Pyrimidine-nucleoside:orthophosphate alpha-D-ribosyltransferase, EC 2.4.2.2
   Phosphate + N-D-Ribosylpyrimidine <-> Pyrimidine + Ribose 1-phosphate  (cytosol)

269. Purine nucleoside:orthophosphate ribosyltransferase, EC 2.4.2.1
   Phosphate + H+ + Nebularine <-> Purine + Ribose 1-phosphate  (cytosol)

270. Shikimate:NADP+ 5-oxidoreductase, EC 1.1.1.25
   NADPH + H+ + 5-Dehydroshikimate -> NADP + Shikimate  (cytosol)

271. Citramalyl-CoA hydro-lyase, EC 4.2.1.56
   Citramalyl-CoA <-> H2O + Itaconyl-CoA  (cytosol)

272. Lactaldehyde:NAD+ 1-oxidoreductase, EC 1.1.1.21
   NADH + H+ + 2-Oxopropanal -> NAD + Lactaldehyde  (cytosol)

273. Propane-1,2-diol:NAD+ 1-oxidoreductase, EC 1.1.1.21
   NADPH + H+ + Lactaldehyde -> NADP + 1,2-Propanediol  (cytosol)

274. 5alpha-cholestan-3-one:NADP+ delta7-oxidoreductase, EC 1.3.1.22
   NADPH + H+ + Cholestenone -> NADP + 5alpha-Cholestan-3-one  (cytosol)

275. Hydorogen-peroxide:hydrogen-peroxide oxidoreductase, EC 1.11.1.6
   3 O2 + 2 3-Hydroxyanthranilate -> 3 H2O2 + Cinnavalininate  (cytosol)

276. (R)-10-Hydroxystearate 10-hydro-lyase, EC 4.2.1.53
   H2O + Oleate -> (R)-10-Hydroxystearate  (cytosol)

277. D-O-Phosphoserine phosphohydrolase, EC 3.1.3.3
   H2O + D-O-Phosphoserine -> Phosphate + H+ + D-Serine  (cytosol)

278. 2-Propyn-1-al:NAD+ oxidoreductase, EC 1.2.1.3
   H2O + NAD + 2-Propyn-1-al -> NADH + 2 H+ + Propynoate  (cytosol)

279. dTDPglucose 4-epimerase, EC 5.1.3.2
   dTDPglucose <-> dTDP-galactose  (cytosol)

280. 2-Acetolactate methylmutase, EC 5.4.99.3, 1.1.1.86
   2-Oxo-3-hydroxyisovalerate -> ALCTT  (cytosol)

281. (2R,3S)-2,3-dimethylmalate hydro-lyase (dimethylmaleate-forming), EC 4.2.1.85
   (2R,3S)-2,3-Dimethylmalate <-> H2O + Dimethylmaleic acid  (cytosol)

282. Galactosylglycerol galactohydrolase, EC 3.2.1.23
   H2O + Galactosylglycerol -> Glycerol + Galactose  (cytosol)

283. (S,S)-Butane-2,3-diol:NAD+ oxidoreductase, EC 1.1.1.76
   NAD + (S,S)-2,3-Butanediol <-> NADH + H+ + (S)-Acetoin  (cytosol)

284. Digalactosylceramide galactohydrolase, EC 3.2.1.22
   H2O + Digalactosylceramide -> Galactose + Cerebroside  (cytosol)

285. L-Glutaminyl-peptide gamma-gluramyltransferase (cyclizing), EC 2.3.2.5
   H+ + L-Glutaminyl-peptide -> NH3 + 5-Oxoprolyl-peptide  (cytosol)

286. Trihexosylceramide N-acetylhexosaminohydrolase, EC 3.2.1.52
   H2O + Globoside -> N-Acetyl-D-chondrosamine + Trihexosylceramide  (cytosol)

287. 3-Phospho-D-erythronate hydro-lyase, EC 4.2.1.11
   3-Phospho-D-erythronate <-> H2O + Phosphoenol-4-deoxy-3-tetrulosonate  (cytosol)

288. (S)-4-Amino-5-oxopentanoate:NADP+ 5-oxidoreductase, EC 1.2.1.41
   NADP + Phosphate + L-Glutamate1-semialdehyde <-> NADPH + L-Glutamyl 1-phosphate  (cytosol)

289. Androstan-3alpha,17beta-diol:NAD+ oxidoreductase, EC 1.1.1.53
   NADH + H+ + Androstanolone -> NAD + Androstan-3alpha,17beta-diol  (cytosol)

290. Glycoprotein-N-acetyl-D-glucosaminyl-phospho-D-mannose, EC 3.1.4.45
   H2O + Glycoprotein N-acetyl-D-glucosaminyl-phospho-D-mannose -> N-Acetyl-D-glucosamine + Glycoprotein phospho-D-mannose  (cytosol)

291. ATP:L-methione S-adenosyltransferase, EC 2.5.1.6
   H2O + ATP + Selenomethionine <-> Phosphate + PPi + Se-Adenosylselenomethionine  (cytosol)

292. dTDP-6-deoxy-L-mannose:NADP+ 4-oxidoreductase, EC 1.1.1.133
   NADPH + H+ + GDP-4-oxo-L-rhamnose -> NADP + GDP-L-rhamnose  (cytosol)

293. rxn03282, EC 1.1.1.1
   NAD + 5beta-Cholestane-3alpha,7alpha,26-triol <-> NADH + H+ + 3alpha,7alpha-Dihydroxy-5beta-cholestan-26-al  (cytosol)

294. 3alpha,7alpha-Dihydroxy-5beta-cholestan-26-al:NAD+ oxidoreductase, EC 1.2.1.3
   H2O + NAD + 3alpha,7alpha-Dihydroxy-5beta-cholestan-26-al -> NADH + 2 H+ + 3alpha,7alpha-Dihydroxy-5beta-cholestanate  (cytosol)

295. Se-Adenosylselenohomocysteine hydrolase, EC 3.3.1.1
   H2O + Se-Adenosylselenohomocysteine <-> Adenosine + Selenohomocysteine  (cytosol)

296. Bilirubin beta-diglucuronide glucuronosohydrolase, EC 3.2.1.31
   2 H2O + 4 H+ + Bilirubin-bisglucuronoside -> 2 Glucuronate + D-Urobilinogen  (cytosol)

297. Bilirubin beta-diglucuronide glucuronosohydrolase, EC 1.-.-.-, 3.2.1.31
   2 H2O + 6 H+ + Bilirubin-bisglucuronoside + Donor <-> 2 Glucuronate + D-Urobilinogen + Oxidized donor  (cytosol)

298. Undecaprenyl-diphospho-N-acetylmuramoyl-(N-acetylglucosamine)-, EC 6.3.1.2
   ATP + NH3 + Undecaprenyl-diphospho-N-acetylmuramoyl--N-acetylglucosamine-L-ala-D-glu-meso-2-6-diaminopimeloyl-D-ala-D-ala -> ADP + Phosphate + H+ + Undecaprenyl-diphospho-N-acetylmuramoyl-(N-acetylglucosamine)-L-alanyl-D-glutaminyl-meso-2,6-diaminopimeloyl-D-alanyl-D-alanine  (cytosol)

299. Gal-beta1->3GalNAc-beta1->4Gal-beta1->4Glc-beta1->1'Cer, EC 3.2.1.23
   H2O + GA1 -> Galactose + GA2  (cytosol)

300. beta-D-Galactosyl-1,4-beta-D-glucosylceramide, EC 3.2.1.52
   H2O + GA2 -> N-Acetyl-D-chondrosamine + LacCer  (cytosol)

301. rxn03548, EC 1.1.1.1
   trans-3-Chloro-2-propene-1-ol -> 2 H+ + 3-Chloroallyl aldehyde  (cytosol)

302. ADPglucose:sn-glycerol-3-phosphate 2-beta-D-glucosyltransferase, EC 1.2.1.3
   H2O + 3-Chloroallyl aldehyde -> 3 H+ + cis-3-Chloroacrylic acid  (cytosol)

303. rxn03549, EC 1.1.1.1
   cis-3-Chloro-2-propene-1-ol -> 2 H+ + 3-Chloroallyl aldehyde  (cytosol)

304. trans-hexaprenyltranstransferase, EC 2.5.1.30
   Isopentenyldiphosphate + all-trans-Hexaprenyl diphosphate -> PPi + all-trans-Heptaprenyl diphosphate  (cytosol)

305. UDPMurAc(oyl-L-Ala-D-gamma-Glu-L-Lys-D-Ala-D-Ala):undecaprenyl-, EC 2.7.8.13
   Undecaprenylphosphate + UDP-N-acetylmuramoyl-L-alanyl-D-glutamyl-L-lysyl-D-alanyl-D-alanine <-> UMP + N-acetylmuramoyl-L-alanyl-D-glutamyl-L-lysyl-D-alanyl-D-alanine-diphosphoundecaprenol  (cytosol)

306. UDP-N-acetylglucosamine-N-acetylmuramyl-(pentapeptide)pyrophosphoryl-undecaprenol N-acetylglucosamine transferase, EC 2.4.1.227
   UDP-N-acetylglucosamine + N-acetylmuramoyl-L-alanyl-D-glutamyl-L-lysyl-D-alanyl-D-alanine-diphosphoundecaprenol <-> UDP + Undecaprenyl-diphospho-N-acetylmuramoyl-(N-acetylglucosamine)-L-alanyl-D-glutamyl-L-lysyl-D-alanyl-D-alanine  (cytosol)

307. Undecaprenyl-diphospho-N-acetylmuramoyl-(N-acetylglucosamine)-, EC 6.3.1.2
   ATP + NH3 + Undecaprenyl-diphospho-N-acetylmuramoyl-(N-acetylglucosamine)-L-alanyl-D-glutamyl-L-lysyl-D-alanyl-D-alanine -> ADP + Phosphate + H+ + Undecaprenyl-diphospho-N-acetylmuramoyl-(N-acetylglucosamine)-L-alanyl-D-glutaminyl-L-lysyl-D-alanyl-D-alanine  (cytosol)

308. L-serine:NADP+ 3-oxidoreductase, EC 1.1.1.276
   NADPH + H+ + 2-Aminomalonate semialdehyde -> NADP + L-Serine  (cytosol)

309. Phosphatidylserine syntase (Ecoli), EC 2.7.8.8
   L-Serine + CDP-diacylglycerol -> CMP + phosphatidylserine (Ecoli)  (cytosol)

310. Phosphatidylserine decarboxylase (Ecoli), EC 4.1.1.65
   H+ + phosphatidylserine (Ecoli) -> CO2 + Phosphatidylethanolamine (Ecoli)  (cytosol)

311. CoA:NADP+ oxidoreductase, EC 1.8.1.14
   NADPH + H+ + CoA-disulfide -> NADP + 2 CoA  (cytosol)

312. di-trans,poly-cis-decaprenyl-diphosphate:isopentenyl-diphosphate, EC 2.5.1.31
   Isopentenyldiphosphate + all trans Decaprenyl diphosphate -> PPi + Bactoprenyl diphosphate  (cytosol)

313. murein polymerizing transglycosylase 2 (three linked units)
   Undecaprenyl-diphospho-N-acetylmuramoyl--N-acetylglucosamine-L-ala-D-glu-meso-2-6-diaminopimeloyl-D-ala-D-ala + two linked disacharide pentapeptide murein units (uncrosslinked, middle of chain) <-> Bactoprenyl diphosphate + three linked disacharide pentapeptide murein units (uncrosslinked, middle of chain)  (cytosol)

314. murein crosslinking transpeptidase 1A:(A2pm->D-ala) (periplasm)
   three linked disacharide pentapeptide murein units (uncrosslinked, middle of chain) <-> 2 D-Alanine + three disacharide linked murein units (pentapeptide crosslinked tetrapeptide (A2pm->D-ala) tetrapeptide corsslinked tetrapeptide (A2pm->D-ala)) (middle of chain)  (cytosol)

315. murein D,D-carboxypeptidase (murein5px4p) (periplasm), EC 3.4.16.4
   H2O + two disacharide linked murein units, pentapeptide crosslinked tetrapeptide (A2pm->D-ala) (middle of chain) <-> D-Alanine + two disacharide linked murein units, tetrapeptide corsslinked tetrapeptide (A2pm->D-ala) (middle of chain)  (cytosol)

316. murein D,D-carboxypeptidase (murein5px4px4p) (periplasm), EC 3.4.16.4
   H2O + three disacharide linked murein units (pentapeptide crosslinked tetrapeptide (A2pm->D-ala) tetrapeptide corsslinked tetrapeptide (A2pm->D-ala)) (middle of chain) <-> D-Alanine + three disacharide linked murein units (tetrapeptide crosslinked tetrapeptide (A2pm->D-ala) & tetrapeptide corsslinked tetrapeptide (A2pm->D-ala)) (middle of chain)  (cytosol)

317. murein D,D-carboxypeptidase (murein5p5p) (periplasm), EC 3.4.16.4
   H2O + two linked disacharide pentapeptide murein units (uncrosslinked, middle of chain) <-> D-Alanine + two linked disacharide pentapeptide and tetrapeptide murein units (uncrosslinked, middle of chain)  (cytosol)

318. murein D,D-carboxypeptidase (murein5p4p) (periplasm), EC 3.4.16.4
   H2O + two linked disacharide pentapeptide and tetrapeptide murein units (uncrosslinked, middle of chain) <-> D-Alanine + two linked disacharide tetrapeptide murein units (uncrosslinked, middle of chain)  (cytosol)

319. murein D,D-carboxypeptidase (murein5p3p) (periplasm), EC 3.4.16.4
   H2O + two linked disacharide pentapeptide and tripeptide murein units (uncrosslinked, middle of chain) <-> D-Alanine + two linked disacharide tetrapeptide and tripeptide murein units (uncrosslinked, middle of chain)  (cytosol)

320. murein L,D-carboxypeptidase (murein4p3p) (periplasm), EC 3.4.17.13
   H2O + two linked disacharide tetrapeptide and tripeptide murein units (uncrosslinked, middle of chain) <-> D-Alanine + two linked disacharide tripeptide murein units (uncrosslinked, middle of chain)  (cytosol)